protein S-nitrosylation and denitrosylation in an organism or community that the file does not name
Subsystem of myb71 (jotech/gapseq), a genome-scale metabolic model of an organism or community that the file does not name. It holds 3 reactions and 1 gene.

1. S-(hydroxymethyl)glutathione dehydrogenase, EC 1.1.1.284
   NAD + S-(Hydroxymethyl)glutathione -> H+ + NADH + S-Formylglutathione  (cytosol)
   Genes: MYb71_1_142

2. NAD-linked formaldehyde dehydrogenase, EC 1.1.1.284
   NAD + GSH + Formaldehyde <-> H+ + NADH + S-Formylglutathione  (cytosol)
   Genes: MYb71_1_142

3. S-(hydroxymethyl)glutathione:NADP+ oxidoreductase, EC 1.1.1.284
   NADP + S-(Hydroxymethyl)glutathione -> H+ + NADPH + S-Formylglutathione  (cytosol)
   Genes: MYb71_1_142